Methionine Metabolism in an organism or community that the file does not name
Subsystem of SRR9205716.asm1 (Gibbons-Lab/2021_microbiome_course_data), a genome-scale metabolic model of an organism or community that the file does not name. It holds 27 reactions and 21 genes.
The model file names no subsystems; reactions are grouped by the subsystem or pathway that their identifiers have in BiGG, VMH, KEGG or MetaCyc, so a group may be only a fragment of its pathway.

reaction | equation | compartment | EC | gene rule | PMID
ARD_1: Acireductone dioxygenase | 1,2-Dihydroxy-5-(methylthio)pent-1-en-3-one + O2 => 4-Methylthio-2-oxobutanoate + Formate + H+ | cytosol | 1.13.11.54 | - | -
ARAT: Methionine transaminase | 4-Methylthio-2-oxobutanoate + L-Glutamate <=> 2-Oxoglutarate + H+ + L-Methionine | cytosol | 2.6.1.5, 2.6.1.57 | k141_72_6 or k141_97_211 | -
METAT: Methionine adenosyltransferase | ATP + H2O + L-Methionine => S-Adenosyl-L-methionine + Phosphate + Diphosphate | cytosol | 2.5.1.6 | k141_35_70 or (k141_129_16 and k141_35_70) | -
CYTOM: Cytosine 5 methyltransferase | S-Adenosyl-L-methionine + Cytosine <=> 5-Methylcytosine + S-Adenosyl-L-homocysteine + H+ | cytosol | 2.1.1.37 | - | -
AHCYSNS: S-adenosylhomocysteine nucleosidase | S-Adenosyl-L-homocysteine + H2O => Adenine + S-Ribosyl-L-homocysteine | cytosol | 3.2.2.9 | k141_99_332 | -
AHCi: Adenosylhomocysteinase | S-Adenosyl-L-homocysteine + H2O <=> Adenosine + L-Homocysteine | cytosol | 3.3.1.1 | k141_13_63 | -
CYSTS: Cystathionine beta synthase | L-Homocysteine + L-Serine => L-Cystathionine + H2O | cytosol | 4.2.1.22 | k141_13_348 or k141_81_9 | -
CYSTGL: Cystathionine g lyase | L-Cystathionine + H2O => 2-Oxobutanoate + L-Cysteine + Ammonium | cytosol | 4.4.1.1 | k141_77_28 or k141_88_15 | -
METB1: Metb1 (rev) | O Acetyl L homoserine + L-Cysteine <=> Acetate + L-Cystathionine + H+ | cytosol | 2.5.1.48 | k141_111_4 or k141_77_28 | -
HCYSS2 | Acetate + H+ + L-Homocysteine + Sulfite + Oxidized thioredoxin => O Acetyl L homoserine + Reduced thioredoxin + Thiosulfate | cytosol | - | k141_88_15 | -
AHSERL: O acetylhomoserine  thiol  lyase | O Acetyl L homoserine + Methanethiol => Acetate + H+ + L-Methionine | cytosol | 2.5.1.49 | k141_88_15 or (k141_111_4 and k141_81_9) | -
METGL: Methionine g lyase | H2O + L-Methionine => 2-Oxobutanoate + Methanethiol + Ammonium | cytosol | 4.4.1.11 | k141_88_15 | -
METOX1s: Methionine oxidation (spontaneous) | Hydrogen peroxide + L-Methionine => H2O + L-Methionine Sulfoxide | cytosol | - | none (spontaneous) | -
METSOXR1: L-methionine-S-oxide reductase | L-Methionine Sulfoxide + Reduced thioredoxin => H2O + L-Methionine + Oxidized thioredoxin | cytosol | 1.8.4.13, 1.8.4.14 | k141_13_426 or k141_88_120 or (k141_108_20 and k141_34_47) or (k141_108_20 and k141_88_120) or (k141_13_426 and k141_34_47) or (k141_13_426 and k141_88_120) | -
METOX2s: Methionine oxidation 2 (spontaneous) | Hydrogen peroxide + L-Methionine => H2O + L-methionine-R-sulfoxide | cytosol | - | none (spontaneous) | -
METSOXR2: L-methionine-R-sulfoxide reductase | L-methionine-R-sulfoxide + Reduced thioredoxin => H2O + L-Methionine + Oxidized thioredoxin | cytosol | 1.8.4.14 | k141_13_426 or k141_88_120 or (k141_108_20 and k141_34_47) or (k141_108_20 and k141_88_120) or (k141_13_426 and k141_34_47) or (k141_13_426 and k141_88_120) | -
MS_1 | L-Homocysteine + 5 Methyltetrahydropteroyltri L glutamate C25H36N8O12 <=> Tetrahydropteroyltri L glutamate C24H34N8O12 + L-Methionine | cytosol | - | k141_94_26 | -
AHSERL2: O acetylhomoserine  thiol  lyase | O Acetyl L homoserine + Hydrogen sulfide => Acetate + H+ + L-Homocysteine | cytosol | 2.5.1.49 | k141_111_4 or k141_88_15 | -
HCYSMT: Homocysteine S-methyltransferase | S-Adenosyl-L-methionine + L-Homocysteine => S-Adenosyl-L-homocysteine + H+ + L-Methionine | cytosol | 2.1.1.10 | k141_34_5 or k141_99_337 | -
METS: Methionine synthase | 5-Methyltetrahydrofolate + L-Homocysteine => H+ + L-Methionine + 5,6,7,8-Tetrahydrofolate | cytosol | 2.1.1.13 | k141_34_5 | -
SHSL2: O succinylhomoserine lyase  H2S | Hydrogen sulfide + O-Succinyl-L-homoserine <=> L-Homocysteine + Succinate + H+ | cytosol | 2.5.1.-, 2.5.1.48 | k141_111_4 or k141_88_15 | -
SHSL2r: O-succinylhomoserine lyase (H2S) | Hydrogen sulfide + O-Succinyl-L-homoserine <=> H+ + L-Homocysteine + Succinate | cytosol | 2.5.1.-, 2.5.1.48 | k141_111_4 or k141_88_15 | -
CYSTL: Cystathionine b-lyase | L-Cystathionine + H2O => L-Homocysteine + Ammonium + Pyruvate | cytosol | 4.4.1.8 | k141_40_14 or k141_53_46 or k141_77_28 or k141_88_15 | -
SHSL1: O-succinylhomoserine lyase (L-cysteine) | L-Cysteine + O-Succinyl-L-homoserine => L-Cystathionine + H+ + Succinate | cytosol | 2.5.1.48 | k141_111_4 or k141_77_28 or k141_88_15 | -
HSERTA: Homoserine O trans acetylase | Acetyl-CoA + L-Homoserine => O Acetyl L homoserine + CoA | cytosol | 2.3.1.31 | k141_72_4 or k141_88_15 | -
HSST: Homoserine O-succinyltransferase | L-Homoserine + Succinyl-CoA => CoA + O-Succinyl-L-homoserine | cytosol | 2.3.1.46 | k141_72_4 | -
SHSL4r: O succinylhomoserine lyase  elimination   reversible | H2O + O-Succinyl-L-homoserine => 2-Oxobutanoate + H+ + Ammonium + Succinate | cytosol | 2.5.1.48, 4.2.99.9 | k141_111_4 | -